# Cardiolipin Biosynthesis CL(i-14:0/a-13:0/a-13:0/i-14:0)[rac] (PW364072)

Organism: Homo sapiens
Category: Metabolic

## Summary
Cardiolipin (CL) is an important component of the inner mitochondrial membrane where it constitutes about 20% of the total lipid composition. It is essential for the optimal function of numerous enzymes that are involved in mitochondrial energy metabolism (Wikipedia). Cardiolipin biosynthesis occurs mainly in the mitochondria, but there also exists an alternative synthesis route for CDP-diacylglycerol that takes place in the endoplasmic reticulum. This second route may supplement this pathway. All membrane-localized enzymes are coloured dark green in the image. First, dihydroxyacetone phosphate (or glycerone phosphate) from glycolysis is used by the cytosolic enzyme glycerol-3-phosphate dehydrogenase [NAD(+)] to synthesize sn-glycerol 3-phosphate. Second, the mitochondrial outer membrane enzyme glycerol-3-phosphate acyltransferase esterifies an acyl-group to the sn-1 position of sn-glycerol 3-phosphate to form 1-acyl-sn-glycerol 3-phosphate (lysophosphatidic acid or LPA). Third, the enzyme 1-acyl-sn-glycerol-3-phosphate acyltransferase converts LPA into phosphatidic acid (PA or 1,2-diacyl-sn-glycerol 3-phosphate) by esterifying an acyl-group to the sn-2 position of the glycerol backbone. PA is then transferred to the inner mitochondrial membrane to continue cardiolipin synthesis. Fourth, magnesium-dependent phosphatidate cytidylyltransferase catalyzes the conversion of PA into CDP-diacylglycerol. Fifth, CDP-diacylglycerol--glycerol-3-phosphate 3-phosphatidyltransferase synthesizes phosphatidylglycerophosphate (PGP). Sixth, phosphatidylglycerophosphatase and protein-tyrosine phosphatase dephosphorylates PGP to form phosphatidylglycerol (PG). Last, cardiolipin synthase catalyzes the synthesis of cardiolipin by transferring a phosphatidyl group from a second CDP-diacylglycerol to PG. It requires a divalent metal cation cofactor.

## Proteins
Glycerol-3-phosphate dehydrogenase [NAD(+)], cytoplasmic (GPD1, P21695); 1-Acyl-sn-glycerol-3-phosphate acyltransferase epsilon (AGPAT5, Q9NUQ2); Phosphatidate cytidylyltransferase 2 (CDS2, O95674); CDP-diacylglycerol--glycerol-3-phosphate 3-phosphatidyltransferase, mitochondrial (PGS1, Q32NB8); Phosphatidylglycerophosphatase and protein-tyrosine phosphatase 1 (PTPMT1, Q8WUK0); Cardiolipin synthase (CRLS1, Q9UJA2); Glycerol-3-phosphate acyltransferase

## Genes in the diagram
GPAM

## Metabolites
Anteisotridecanoyl-CoA; CDP-DG(a-13:0/i-14:0); CDP-DG(i-14:0/a-13:0); Coenzyme A; Cytidine monophosphate; Cytidine triphosphate; Dihydroxyacetone phosphate; Glycerol 3-phosphate; Hydrogen Ion; Isotetradecanoyl-CoA; LysoPA(i-14:0/0:0); NAD; NADH; PA(i-14:0/a-13:0); PG(16:0/16:0); PGP(i-14:0/a-13:0); Phosphate; Pyrophosphate; Water

## Reactions among these elements
1. Dihydroxyacetone phosphate + NADH => Glycerol 3-phosphate + NAD; catalyst: Glycerol-3-phosphate dehydrogenase [NAD(+)], cytoplasmic (GPD1)
2. Isotetradecanoyl-CoA + Glycerol 3-phosphate => Coenzyme A + LysoPA(i-14:0/0:0); catalyst: Glycerol-3-phosphate acyltransferase (GPAM)
3. LysoPA(i-14:0/0:0) + Anteisotridecanoyl-CoA => PA(i-14:0/a-13:0) + Coenzyme A; catalyst: 1-Acyl-sn-glycerol-3-phosphate acyltransferase epsilon (AGPAT5)
4. Cytidine triphosphate + PA(i-14:0/a-13:0) => Pyrophosphate + CDP-DG(i-14:0/a-13:0); catalyst: Phosphatidate cytidylyltransferase 2 (CDS2)
5. CDP-DG(i-14:0/a-13:0) + Glycerol 3-phosphate => PGP(i-14:0/a-13:0) + Cytidine monophosphate; catalyst: CDP-diacylglycerol--glycerol-3-phosphate 3-phosphatidyltransferase, mitochondrial (PGS1)

## References
PMID 16678169, PMID 21173190, PMID 22409430, PMID 18238778